One subsystem of TBhypo3219Balanced (celawson87/reverseEcology), a genome-scale metabolic model of an organism or community that the file does not name: 4 reactions and 4 genes.

1. 3-Carboxy-3-hydroxy-4-methylpentanoate 3-methyl-2-oxobutanoate-lyase, EC 2.3.3.13, 4.1.3.12
   H+ + CoA + 2-Isopropylmalate => Acetyl-CoA + H2O + 3-Methyl-2-oxobutanoate  (cytoplasm)
   Genes: kb|g.234901.CDS.514

2. 3-Isopropylmalate:NAD+ oxidoreductase, EC 1.1.1.85
   NAD + 3-Isopropylmalate <=> H+ + NADH + 2-isopropyl-3-oxosuccinate  (cytoplasm)
   Genes: kb|g.234901.CDS.518

3. 2-Isopropylmalate hydro-lyase, EC 4.2.1.33
   2-Isopropylmalate <=> H2O + 2-Isopropylmaleate  (cytoplasm)
   Genes: kb|g.234901.CDS.515 or kb|g.234901.CDS.516

4. 3-Isopropylmalate hydro-lyase, EC 4.2.1.33
   3-Isopropylmalate <=> H2O + 2-Isopropylmaleate  (cytoplasm)
   Genes: kb|g.234901.CDS.516 and kb|g.234901.CDS.515

Genes: kb|g.234901.CDS.514, kb|g.234901.CDS.518, kb|g.234901.CDS.515, kb|g.234901.CDS.516

Subsystem: Branched-Chain Amino Acid Biosynthesis|Leucine Biosynthesis